Carbapenem biosynthesis - Mycobacterium avium subsp. paratuberculosis E93
KEGG pathway mavu00332
Organism: Mycobacterium avium subsp. paratuberculosis E93 (Prokaryotes > Bacteria > Actinomycetota > Mycobacterium)
Genes are placed on KEGG's reference pathway by orthology. The organism may not use every step.
Class: Metabolism > Biosynthesis of other secondary metabolites

Carbapenems are broad-spectrum beta-lactam antibiotics, which are often considered as the antibiotics of last resort. A naturally occurring carbapenem, thienamycin, was first discovered in Streptomyces cattleya. This diagram shows how a simple carbapenem, carbapenem-3-carboxylate, is synthesized from malonyl-CoA and pyrroline-5-carboxylate. For structurally complex carbapenems, such as thienamycin, olivanic acid, epi-thienamycin and carbapenems of the OA-6129 group, uncertainty remains about the mechanism and timing for the inversion of the C-5 carbapenam bridgehead, the desaturation of the C-2/C-3 bond and the attachment of the C-2 and C-6 side chains.

Reactions
* L-Glutamate => L-Glutamyl 5-phosphate. ATP + L-Glutamate <=> ADP + L-Glutamyl 5-phosphate (R00239, EC 2.7.2.11). Catalysed by glutamate 5-kinase: RE97_07775.
* L-Glutamyl 5-phosphate => L-Glutamate 5-semialdehyde. L-Glutamate 5-semialdehyde + Orthophosphate + NADP+ <=> L-Glutamyl 5-phosphate + NADPH + H+ (R03313, EC 1.2.1.41). Catalysed by glutamate-5-semialdehyde dehydrogenase: proA (RE97_07855).
